1809.26 (emmamglass/ProbioticsAndWomensHealth): Fatty acid elongation
Organism: Mycobacterium ulcerans
25 reactions and 59 genes.
The model file names no subsystems; reactions are grouped by the subsystem or pathway that their identifiers have in BiGG, VMH, KEGG or MetaCyc, so a group may be only a fragment of its pathway.
The model names genes by KEGG entries, such as dex:HWD60_13890. These are probably homologs, not this organism's own genes.

reaction | equation | compartment | EC | gene rule | PMID
(3S)-3-Hydroxyacyl-CoA hydro-lyase | (S)-3-Hydroxyacyl-CoA ⇌ trans-2-Enoyl-CoA + H2O | cytosol | 4.2.1.-, 4.2.1.134, 4.2.1.17 | dex:HWD60_13890 | -
3-Hydroxyacyl-Coa Dehydrogenase (C12:0) | 3-Oxododecanoyl-CoA + NADH + H+ ⇌ NAD + (S)-3-Hydroxydodecanoyl-CoA | cytosol | 1.1.1.211, 1.1.1.35 | mul:MUL_0295 or cbw:RR42_s3042 | -
Enoyl-Coa Hydratase (C12:0) | (S)-3-Hydroxydodecanoyl-CoA ⇌ (2E)-Dodecenoyl-CoA + H2O | cytosol | 4.2.1.17, 4.2.1.74 | dex:HWD60_13890 or mul:MUL_0756 or sdf:ACG33_12435 or mul:MUL_4076 or mul:MUL_4708 or mul:MUL_0210 or mul:MUL_1899 or mul:MUL_4113 or mul:MUL_0754 or mul:MUL_0295 or mmae:MMARE11_04330 or mul:MUL_0236 or mmi:MMAR_2863 or mul:MUL_0359 or mul:MUL_4868 or mcht:MCHIJ_42380 or mmi:MMAR_4758 or mmae:MMARE11_22000 or mul:MUL_1114 or fal:FRAAL4766 or mmi:MMAR_5329 or mli:MULP_05221 or mhas:MHAS_00736 or mli:MULP_04986 or mli:MULP_04610 or mmae:MMARE11_50640 or mul:MUL_0985 or mmae:MMARE11_47820 or mul:MUL_1414 or stri:C7M71_000520 or mli:MULP_04184 or mul:MUL_3313 or mul:MUL_0713 | -
NADPH-dependent trans-2-enoyl-CoA reductase | NADP + Lauroyl-CoA ⇌ NADPH + H+ + (2E)-Dodecenoyl-CoA | cytosol | 1.3.1.38, 1.3.1.8 | laq:GLA29479_948 | -
3-Hydroxyacyl-Coa Dehydrogenase (C14:0) | 3-Oxotetradecanoyl-CoA + NADH + H+ ⇌ NAD + (S)-3-Hydroxytetradecanoyl-CoA | cytosol | 1.1.1.211, 1.1.1.35 | mul:MUL_0295 or cbw:RR42_s3042 | -
Enoyl-Coa Hydratase (C14:0) | (S)-3-Hydroxytetradecanoyl-CoA ⇌ (2E)-Tetradecenoyl-CoA + H2O | cytosol | 4.2.1.17, 4.2.1.74 | dex:HWD60_13890 or mul:MUL_0756 or sdf:ACG33_12435 or mul:MUL_4076 or mul:MUL_4708 or mul:MUL_0210 or mul:MUL_1899 or mul:MUL_4113 or mul:MUL_0754 or mul:MUL_0295 or mmae:MMARE11_04330 or mul:MUL_0236 or mmi:MMAR_2863 or mul:MUL_0359 or mul:MUL_4868 or mcht:MCHIJ_42380 or mmi:MMAR_4758 or mmae:MMARE11_22000 or mul:MUL_1114 or fal:FRAAL4766 or mmi:MMAR_5329 or mli:MULP_05221 or mhas:MHAS_00736 or mli:MULP_04986 or mli:MULP_04610 or mmae:MMARE11_50640 or mul:MUL_0985 or mmae:MMARE11_47820 or mul:MUL_1414 or stri:C7M71_000520 or mli:MULP_04184 or mul:MUL_3313 or mul:MUL_0713 | -
Trans-Tetradec-2-Enoyl-Coa Reductase | NADPH + H+ + (2E)-Tetradecenoyl-CoA ⇌ NADP + Myristoyl-CoA | cytosol | 1.3.1.38, 1.3.1.8 | laq:GLA29479_948 | -
3-ketoacyl-CoA thiolase | CoA + 3-Oxopalmitoyl-CoA ⇌ Acetyl-CoA + Myristoyl-CoA | cytosol | 2.3.1.155, 2.3.1.16 | mmi:MMAR_4788 or mul:MUL_2143 or mul:MUL_4955 or mul:MUL_0971 or mul:MUL_2563 | -
Acetyl-Coa C-Acyltransferase, Putative / 3-Ketoacyl-Coa Thiolase, Putative | Acetyl-CoA + Butyryl-CoA ⇌ 3-Oxohexanoyl-CoA + CoA | cytosol | 2.3.1.16, 2.3.1.9 | mul:MUL_4717 or mmi:MMAR_4613 or sjp:SJA_C1-02090 or mli:MULP_05285 or mul:MUL_0296 or mmi:MMAR_4788 or abf:AMK58_22500 or mul:MUL_1167 or mmi:MMAR_4032 or mul:MUL_0207 or thk:CCZ27_15620 or mul:MUL_2143 or mul:MUL_4955 or nno:NONO_c37230 or mli:MULP_04197 or mli:MULP_04240 or aab:A4R43_07105 or mul:MUL_3008 or mul:MUL_4082 or mul:MUL_0971 or mul:MUL_4119 or barc:AOA65_0022 or mul:MUL_2563 or reh:H16_A2148 | -
3-Hydroxyacyl-Coa Dehydrogenase (C6:0) | NADH + H+ + 3-Oxohexanoyl-CoA ⇌ NAD + (S)-Hydroxyhexanoyl-CoA | cytosol | 1.1.1.211, 1.1.1.35 | mul:MUL_0295 or cbw:RR42_s3042 | -
Enoyl-Coa Hydratase (C6:0) | (S)-Hydroxyhexanoyl-CoA ⇌ (2E)-Hexenoyl-CoA + H2O | cytosol | 4.2.1.-, 4.2.1.17, 4.2.1.74 | dex:HWD60_13890 or mul:MUL_0756 or sdf:ACG33_12435 or mul:MUL_4076 or mul:MUL_4708 or mul:MUL_0210 or mul:MUL_1899 or mul:MUL_4113 or mul:MUL_0754 or mul:MUL_0295 or mmae:MMARE11_04330 or mul:MUL_0236 or mmi:MMAR_2863 or mul:MUL_0359 or mcht:MCHIJ_42380 or mmi:MMAR_4758 or mmae:MMARE11_22000 or mul:MUL_1114 or fal:FRAAL4766 or mmi:MMAR_5329 or mli:MULP_05221 or mhas:MHAS_00736 or mli:MULP_04986 or mli:MULP_04610 or mmae:MMARE11_50640 or mul:MUL_0985 or mmae:MMARE11_47820 or mul:MUL_1414 or stri:C7M71_000520 or mli:MULP_04184 or mul:MUL_3313 or mul:MUL_0713 | -
Trans-Hex-2-Enoyl-Coa Reductase | NADPH + H+ + (2E)-Hexenoyl-CoA ⇌ NADP + Hexanoyl-CoA | cytosol | 1.3.1.38, 1.3.1.8 | laq:GLA29479_948 | -
Acetyl-Coa C-Acyltransferase, Putative / 3-Ketoacyl-Coa Thiolase, Putative | Acetyl-CoA + Hexanoyl-CoA ⇌ CoA + 3-Oxooctanoyl-CoA | cytosol | 2.3.1.16 | mmi:MMAR_4788 or mul:MUL_2143 or mul:MUL_4955 or mul:MUL_0971 or mul:MUL_2563 | -
3-Hydroxyacyl-Coa Dehydrogenase (C8:0) | 3-Oxooctanoyl-CoA + NADH + H+ ⇌ NAD + (S)-Hydroxyoctanoyl-CoA | cytosol | 1.1.1.211, 1.1.1.35 | mul:MUL_0295 or cbw:RR42_s3042 | -
Enoyl-Coa Hydratase (C8:0) | (S)-Hydroxyoctanoyl-CoA ⇌ (2E)-Octenoyl-CoA + H2O | cytosol | 4.2.1.17, 4.2.1.74 | dex:HWD60_13890 or mul:MUL_0756 or sdf:ACG33_12435 or mul:MUL_4076 or mul:MUL_4708 or mul:MUL_0210 or mul:MUL_1899 or mul:MUL_4113 or mul:MUL_0754 or mul:MUL_0295 or mmae:MMARE11_04330 or mul:MUL_0236 or mmi:MMAR_2863 or mul:MUL_0359 or mul:MUL_4868 or mcht:MCHIJ_42380 or mmi:MMAR_4758 or mmae:MMARE11_22000 or mul:MUL_1114 or fal:FRAAL4766 or mmi:MMAR_5329 or mli:MULP_05221 or mhas:MHAS_00736 or mli:MULP_04986 or mli:MULP_04610 or mmae:MMARE11_50640 or mul:MUL_0985 or mmae:MMARE11_47820 or mul:MUL_1414 or stri:C7M71_000520 or mli:MULP_04184 or mul:MUL_3313 or mul:MUL_0713 | -
Trans-Oct-2-Enoyl-Coa Reductase | NADPH + H+ + (2E)-Octenoyl-CoA ⇌ NADP + Octanoyl-CoA | cytosol | 1.3.1.38, 1.3.1.8 | laq:GLA29479_948 | -
3-ketoacyl-CoA thiolase | 3-Oxodecanoyl-CoA + CoA ⇌ Acetyl-CoA + Octanoyl-CoA | cytosol | 2.3.1.16 | mmi:MMAR_4788 or mul:MUL_2143 or mul:MUL_4955 or mul:MUL_0971 or mul:MUL_2563 | -
3-ketoacyl-CoA thiolase | CoA + 3-Oxododecanoyl-CoA ⇌ Acetyl-CoA + Decanoyl-CoA | cytosol | 2.3.1.16 | mmi:MMAR_4788 or mul:MUL_2143 or mul:MUL_4955 or mul:MUL_0971 or mul:MUL_2563 | -
3-ketoacyl-CoA thiolase | CoA + 3-Oxotetradecanoyl-CoA ⇌ Acetyl-CoA + Lauroyl-CoA | cytosol | 2.3.1.16 | mmi:MMAR_4788 or mul:MUL_2143 or mul:MUL_4955 or mul:MUL_0971 or mul:MUL_2563 | -
Trans-Dec-2-Enoyl-Coa Reductase | NADPH + H+ + (2E)-Decenoyl-CoA ⇌ NADP + Decanoyl-CoA | cytosol | 1.3.1.38, 1.3.1.8 | laq:GLA29479_948 | -
3-Hydroxyacyl-Coa Dehydrogenase (C16:0) | 3-Oxopalmitoyl-CoA + NADH + H+ ⇌ NAD + (S)-3-Hydroxyhexadecanoyl-CoA | cytosol | 1.1.1.211, 1.1.1.35 | mul:MUL_0295 or cbw:RR42_s3042 | -
Enoyl-Coa Hydratase (C16:0) | (S)-3-Hydroxyhexadecanoyl-CoA ⇌ (2E)-Hexadecenoyl-CoA + H2O | cytosol | 4.2.1.17, 4.2.1.74 | dex:HWD60_13890 or mul:MUL_0756 or sdf:ACG33_12435 or mul:MUL_4076 or mul:MUL_4708 or mul:MUL_0210 or mul:MUL_1899 or mul:MUL_4113 or mul:MUL_0754 or mul:MUL_0295 or mmae:MMARE11_04330 or mul:MUL_0236 or mmi:MMAR_2863 or mul:MUL_0359 or mul:MUL_4868 or mcht:MCHIJ_42380 or mmi:MMAR_4758 or mmae:MMARE11_22000 or mul:MUL_1114 or fal:FRAAL4766 or mmi:MMAR_5329 or mli:MULP_05221 or mhas:MHAS_00736 or mli:MULP_04986 or mli:MULP_04610 or mmae:MMARE11_50640 or mul:MUL_0985 or mmae:MMARE11_47820 or mul:MUL_1414 or stri:C7M71_000520 or mli:MULP_04184 or mul:MUL_3313 or mul:MUL_0713 | -
Hexadecanoyl-Coa:Nadp+ Trans-2-Oxidoreductase; | NADPH + H+ + (2E)-Hexadecenoyl-CoA ⇌ NADP + Palmitoyl-CoA | cytosol | 1.3.1.38, 1.3.1.8 | laq:GLA29479_948 | -
3-Hydroxyacyl-Coa Dehydrogenase (C10:0) | NADH + H+ + 3-Oxodecanoyl-CoA ⇌ NAD + (S)-Hydroxydecanoyl-CoA | cytosol | 1.1.1.211, 1.1.1.35 | cbw:RR42_s3042 | -
Enoyl-Coa Hydratase (C10:0) | (S)-Hydroxydecanoyl-CoA ⇌ (2E)-Decenoyl-CoA + H2O | cytosol | 4.2.1.17, 4.2.1.74 | dex:HWD60_13890 or mul:MUL_0756 or sdf:ACG33_12435 or mul:MUL_4076 or mul:MUL_4708 or mul:MUL_0210 or mul:MUL_1899 or mul:MUL_4113 or mul:MUL_0754 or mul:MUL_0295 or mmae:MMARE11_04330 or mul:MUL_0236 or mmi:MMAR_2863 or mul:MUL_0359 or mul:MUL_4868 or mcht:MCHIJ_42380 or mmi:MMAR_4758 or mmae:MMARE11_22000 or mul:MUL_1114 or fal:FRAAL4766 or mmi:MMAR_5329 or mli:MULP_05221 or mhas:MHAS_00736 or mli:MULP_04986 or mli:MULP_04610 or mmae:MMARE11_50640 or mul:MUL_0985 or mmae:MMARE11_47820 or mul:MUL_1414 or stri:C7M71_000520 or mli:MULP_04184 or mul:MUL_3313 or mul:MUL_0713 | -

Genes: dex:HWD60_13890, mul:MUL_0756, sdf:ACG33_12435, mul:MUL_4076, mul:MUL_4708, mul:MUL_0210, mul:MUL_1899, mul:MUL_4113, mul:MUL_0754, mul:MUL_0295, mmae:MMARE11_04330, mul:MUL_0236, mmi:MMAR_2863, mul:MUL_0359, mul:MUL_4868, mcht:MCHIJ_42380, mmi:MMAR_4758, mmae:MMARE11_22000, mul:MUL_1114, fal:FRAAL4766, mmi:MMAR_5329, mli:MULP_05221, mhas:MHAS_00736, mli:MULP_04986, mli:MULP_04610, mmae:MMARE11_50640, mul:MUL_0985, mmae:MMARE11_47820, mul:MUL_1414, stri:C7M71_000520, mli:MULP_04184, mul:MUL_3313, mul:MUL_0713, mul:MUL_4717, mmi:MMAR_4613, sjp:SJA_C1-02090, mli:MULP_05285, mul:MUL_0296, mmi:MMAR_4788, abf:AMK58_22500, mul:MUL_1167, mmi:MMAR_4032, mul:MUL_0207, thk:CCZ27_15620, mul:MUL_2143, mul:MUL_4955, nno:NONO_c37230, mli:MULP_04197, mli:MULP_04240, aab:A4R43_07105, mul:MUL_3008, mul:MUL_4082, mul:MUL_0971, mul:MUL_4119, barc:AOA65_0022, mul:MUL_2563, reh:H16_A2148, cbw:RR42_s3042, laq:GLA29479_948